One subsystem of blankName (QuantitativeBiology/ai-hackathon-humangem), a genome-scale metabolic model of Homo sapiens: 10 reactions and 4 genes.

reaction | equation | compartment | EC | gene rule | PMID
superoxide:superoxide oxidoreductase | 2 H+ + 2 O2- → H2O2 + O2 | cytosol | 1.15.1.1 | SOD3 or SOD2 or SOD1 | 17603022, 6240978, 7876265
hydrogen-peroxide:hydrogen-peroxide oxidoreductase | 2 H2O2 → 2 H2O + O2 | cytosol | 1.11.1.6 | CAT | 12054464, 1657986
hydrogen-peroxide:hydrogen-peroxide oxidoreductase | 2 H2O2 → 2 H2O + O2 | mitochondria | 1.11.1.6 | CAT | 12054464, 1657986
bilirubin-glucuronoside:bilirubin-glucuronoside D-glucuronosyltransferase | bilirubin + bilirubin-bisglucuronoside → 2 bilirubin-monoglucuronoside | endoplasmic reticulum | 2.4.1.95 | - | -
MAR06608 | hydroxide ⇌ hydroxyl radical | cytosol | - | - | -
superoxide:superoxide oxidoreductase | 2 H+ + 2 O2- → H2O2 + O2 | extracellular | 1.15.1.1 | SOD3 | -
superoxide:superoxide oxidoreductase | 2 H+ + 2 O2- → H2O2 + O2 | mitochondria | 1.15.1.1 | SOD2 | -
superoxide:superoxide oxidoreductase | 2 H+ + 2 O2- → H2O2 + O2 | nucleus | 1.15.1.1 | SOD1 | -
superoxide:superoxide oxidoreductase | 2 H+ + 2 O2- → H2O2 + O2 | peroxisome | 1.15.1.1 | SOD1 | -
Catalase | 2 H2O2 → 2 H2O + O2 | endoplasmic reticulum | - | - | -

Genes: SOD3, SOD2, SOD1, CAT

Subsystem: ROS detoxification